# De Novo Triacylglycerol Biosynthesis TG(16:0/14:1(9Z)/20:1(11Z)) (SMP0132729)

Organism: Mus musculus
Category: Metabolite Pathway / Metabolic

## Description
A triglyceride (TG, triacylglycerol, TAG, or triacylglyceride) is an ester derived from glycerol and three fatty acids. Triglycerides are the main constituents of body fat in humans and other animals, as well as vegetable fat. They are also present in the blood to enable the bidirectional transference of adipose fat and blood glucose from the liver, and are a major component of human skin oils. (Wikipedia) De novo biosynthesis of triglycerides is also known as the phosphatidic acid pathway, and it is mainly associated with the liver and adipose tissue. All membrane-localized enzymes are coloured dark green in the image. First, dihydroxyacetone phosphate (or glycerone phosphate) from glycolysis is used by the cytosolic enzyme glycerol-3-phosphate dehydrogenase [NAD(+)] to synthesize sn-glycerol 3-phosphate. Second, the mitochondrial outer membrane enzyme glycerol-3-phosphate acyltransferase esterifies an acyl-group to the sn-1 position of sn-glycerol 3-phosphate to form 1-acyl-sn-glycerol 3-phosphate (lysophosphatidic acid or LPA). The next three steps are localized to the endoplasmic reticulum membrane. The enzyme 1-acyl-sn-glycerol-3-phosphate acyltransferase converts LPA into phosphatidic acid (1,2-diacyl-sn-glycerol 3-phosphate) by esterifying an acyl-group to the sn-2 position of the glycerol backbone. Next, magnesium-dependent phosphatidate phosphatase catalyzes the conversion of phosphatidic acid into diacylglycerol. Last, the enzyme diacylglycerol O-acyltransferase synthesizes triacylglycerol from diacylglycerol and a fatty acyl-CoA.

## Reactions among these elements
1. Dihydroxyacetone phosphate + NADH => Glycerol 3-phosphate + NAD; catalysed by Glycerol-3-phosphate dehydrogenase [NAD(+)], cytoplasmic (Gpd1)
2. LysoPA(16:0/0:0) + Myristoleoyl-CoA => Coenzyme A + PA(16:0/14:1(9Z)); catalysed by 1-Acyl-sn-glycerol-3-phosphate acyltransferase
3. PA(16:0/14:1(9Z)) + Water => DG(16:0/14:1(9Z)/0:0) + Phosphate; catalysed by Phosphatidate phosphatase
4. DG(16:0/14:1(9Z)/0:0) + Gondoyl-CoA => TG(16:0/14:1(9Z)/20:1(11Z)) + Coenzyme A; catalysed by Diacylglycerol O-acyltransferase

## Proteins
Glycerol-3-phosphate dehydrogenase [NAD(+)], cytoplasmic (Gpd1, P13707)

## Metabolites
Coenzyme A; DG(16:0/14:1(9Z)/0:0); Dihydroxyacetone phosphate; Glycerol 3-phosphate; Gondoyl-CoA; Hydrogen Ion; LysoPA(16:0/0:0); Myristoleoyl-CoA; NAD; NADH; PA(16:0/14:1(9Z)); Phosphate; TG(16:0/14:1(9Z)/20:1(11Z)); Water

## References
PMID 3027100, PMID 3755721, PMID 3015943, PMID 1721057, PMID 16682971, PMID 16141072, PMID 9299423, PMID 14656967, PMID 15367102, PMID 11792863, PMID 11138012, PMID 9789033